Lactobacillus plantarum strain Nizo2029 (Tjmoutinho/Lactobacillus): Carbon fixation in photosynthetic organisms
Organism: Lactiplantibacillus plantarum
4 reactions and 6 genes.
The model file names no subsystems; reactions are grouped by the subsystem or pathway that their identifiers have in BiGG, VMH, KEGG or MetaCyc, so a group may be only a fragment of its pathway.

reaction | equation | compartment | EC | gene rule | PMID
rxn01334_c: Sedoheptulose 1,7-bisphosphate D-glyceraldehyde-3-phosphate-lyase | Sedoheptulose 1,7-bisphosphate <=> Glycerone-phosphate + D-Erythrose4-phosphate | cytosol | 4.1.2.-, 4.1.2.13 | 1590_._231_._peg_._1318 | -
rxn00785_c: D-Fructose 6-phosphate:D-glyceraldehyde-3-phosphate glycolaldehyde transferase | D-fructose-6-phosphate + Glyceraldehyde3-phosphate <=> D-Xylulose5-phosphate + D-Erythrose4-phosphate | cytosol | 2.2.1.1 | 1590_._231_._peg_._1428 or 1590_._231_._peg_._341 | -
rxn01345_c: Sedoheptulose 1,7-bisphosphate 1-phosphohydrolase | H2O + Sedoheptulose 1,7-bisphosphate => Phosphate + Sedoheptulose7-phosphate | cytosol | 3.1.3.11, 3.1.3.37 | 1590_._231_._peg_._2164 | -
rxn00548_c: D-fructose-6-phosphate D-erythrose-4-phosphate-lyase (adding phosphate; acetyl-phosphate-forming) | Phosphate + D-fructose-6-phosphate => H2O + Acetylphosphate + D-Erythrose4-phosphate | cytosol | 4.1.2.22 | 1590_._231_._peg_._328 or 1590_._231_._peg_._510 | -

Genes: 1590_._231_._peg_._1318, 1590_._231_._peg_._2164, 1590_._231_._peg_._328, 1590_._231_._peg_._510, 1590_._231_._peg_._1428, 1590_._231_._peg_._341